Fatty acid biosynthesis - Marinobacter nauticus VT8
KEGG pathway maq00061
Organism: Marinobacter nauticus VT8 (Prokaryotes > Bacteria > other Gammaproteobacteria > Marinobacter)
Genes are placed on KEGG's reference pathway by orthology. The organism may not use every step.
Class: Metabolism > Lipid metabolism

Fatty acid biosynthesis, elongation (module M00083, complete in this genome)
1. Acetyl-[acyl-carrier protein] + Malonyl-[acyl-carrier protein] => Acetoacetyl-[acp]. Acetyl-[acyl-carrier protein] + Malonyl-[acyl-carrier protein] <=> Acetoacetyl-[acp] + CO2 + Acyl-carrier protein (R04355, EC 2.3.1.179, 2.3.1.41). Catalysed by 3-oxoacyl-[acyl-carrier-protein] synthase I: Maqu_3148; 3-oxoacyl-[acyl-carrier-protein] synthase II: Maqu_1865.
2. Acetoacetyl-[acp] <=> (3R)-3-Hydroxybutanoyl-[acyl-carrier protein]. (3R)-3-Hydroxybutanoyl-[acyl-carrier protein] + NADP+ <=> Acetoacetyl-[acp] + NADPH + H+ (R04533, EC 1.1.1.100). Catalysed by 3-oxoacyl-[acyl-carrier protein] reductase: Maqu_1867, Maqu_2017, Maqu_2033.
3. (3R)-3-Hydroxybutanoyl-[acyl-carrier protein] <=> But-2-enoyl-[acyl-carrier protein]. (3R)-3-Hydroxybutanoyl-[acyl-carrier protein] <=> But-2-enoyl-[acyl-carrier protein] + H2O (R04428, EC 4.2.1.59). Catalysed by 3-hydroxyacyl-[acyl-carrier protein] dehydratase / trans-2-decenoyl-[acyl-carrier protein] isomerase: Maqu_3147; 3-hydroxyacyl-[acyl-carrier-protein] dehydratase: Maqu_2537.
4. But-2-enoyl-[acyl-carrier protein] <=> Butyryl-[acp]. Butyryl-[acp] + NAD+ <=> But-2-enoyl-[acyl-carrier protein] + NADH + H+ (R04429, EC 1.3.1.9). Catalysed by enoyl-[acyl-carrier protein] reductase I: Maqu_1542. Alternatively: Butyryl-[acp] + NADP+ <=> But-2-enoyl-[acyl-carrier protein] + NADPH + H+ (R04430, EC 1.3.1.10). Catalysed by enoyl-[acyl-carrier protein] reductase I: Maqu_1542.
5. Butyryl-[acp] + Malonyl-[acyl-carrier protein] => 3-Oxohexanoyl-[acp]. Butyryl-[acp] + Malonyl-[acyl-carrier protein] <=> 3-Oxohexanoyl-[acp] + CO2 + Acyl-carrier protein (R04952, EC 2.3.1.179, 2.3.1.41). Catalysed by 3-oxoacyl-[acyl-carrier-protein] synthase I: Maqu_3148; 3-oxoacyl-[acyl-carrier-protein] synthase II: Maqu_1865.
6. 3-Oxohexanoyl-[acp] <=> (3R)-3-Hydroxyhexanoyl-[acyl-carrier protein]. (3R)-3-Hydroxyhexanoyl-[acyl-carrier protein] + NADP+ <=> 3-Oxohexanoyl-[acp] + NADPH + H+ (R04953, EC 1.1.1.100). Catalysed by 3-oxoacyl-[acyl-carrier protein] reductase: Maqu_1867, Maqu_2017, Maqu_2033.
7. (3R)-3-Hydroxyhexanoyl-[acyl-carrier protein] <=> trans-Hex-2-enoyl-[acp]. (3R)-3-Hydroxyhexanoyl-[acyl-carrier protein] <=> trans-Hex-2-enoyl-[acp] + H2O (R04954, EC 4.2.1.59). Catalysed by 3-hydroxyacyl-[acyl-carrier protein] dehydratase / trans-2-decenoyl-[acyl-carrier protein] isomerase: Maqu_3147; 3-hydroxyacyl-[acyl-carrier-protein] dehydratase: Maqu_2537.
8. trans-Hex-2-enoyl-[acp] <=> Hexanoyl-[acp]. Hexanoyl-[acp] + NAD+ <=> trans-Hex-2-enoyl-[acp] + NADH + H+ (R04955, EC 1.3.1.9). Catalysed by enoyl-[acyl-carrier protein] reductase I: Maqu_1542. Alternatively: Hexanoyl-[acp] + NADP+ <=> trans-Hex-2-enoyl-[acp] + NADPH + H+ (R04956, EC 1.3.1.10). Catalysed by enoyl-[acyl-carrier protein] reductase I: Maqu_1542.
9. Hexanoyl-[acp] + Malonyl-[acyl-carrier protein] => 3-Oxooctanoyl-[acp]. Hexanoyl-[acp] + Malonyl-[acyl-carrier protein] <=> 3-Oxooctanoyl-[acp] + CO2 + Acyl-carrier protein (R04957, EC 2.3.1.179, 2.3.1.41). Catalysed by 3-oxoacyl-[acyl-carrier-protein] synthase I: Maqu_3148; 3-oxoacyl-[acyl-carrier-protein] synthase II: Maqu_1865.
10. 3-Oxooctanoyl-[acp] <=> (3R)-3-Hydroxyoctanoyl-[acyl-carrier protein]. (3R)-3-Hydroxyoctanoyl-[acyl-carrier protein] + NADP+ <=> 3-Oxooctanoyl-[acp] + NADPH + H+ (R04536, EC 1.1.1.100). Catalysed by 3-oxoacyl-[acyl-carrier protein] reductase: Maqu_1867, Maqu_2017, Maqu_2033.
11. (3R)-3-Hydroxyoctanoyl-[acyl-carrier protein] <=> trans-Oct-2-enoyl-[acp]. (3R)-3-Hydroxyoctanoyl-[acyl-carrier protein] <=> trans-Oct-2-enoyl-[acp] + H2O (R04537, EC 4.2.1.59). Catalysed by 3-hydroxyacyl-[acyl-carrier protein] dehydratase / trans-2-decenoyl-[acyl-carrier protein] isomerase: Maqu_3147; 3-hydroxyacyl-[acyl-carrier-protein] dehydratase: Maqu_2537.
12. trans-Oct-2-enoyl-[acp] <=> Octanoyl-[acp]. Octanoyl-[acp] + NAD+ <=> trans-Oct-2-enoyl-[acp] + NADH + H+ (R04958, EC 1.3.1.9). Catalysed by enoyl-[acyl-carrier protein] reductase I: Maqu_1542. Alternatively: Octanoyl-[acp] + NADP+ <=> trans-Oct-2-enoyl-[acp] + NADPH + H+ (R04959, EC 1.3.1.10). Catalysed by enoyl-[acyl-carrier protein] reductase I: Maqu_1542.
13. Octanoyl-[acp] + Malonyl-[acyl-carrier protein] => 3-Oxodecanoyl-[acp]. Octanoyl-[acp] + Malonyl-[acyl-carrier protein] <=> 3-Oxodecanoyl-[acp] + CO2 + Acyl-carrier protein (R04960, EC 2.3.1.179, 2.3.1.41). Catalysed by 3-oxoacyl-[acyl-carrier-protein] synthase I: Maqu_3148; 3-oxoacyl-[acyl-carrier-protein] synthase II: Maqu_1865.
14. 3-Oxodecanoyl-[acp] <=> (3R)-3-Hydroxydecanoyl-[acyl-carrier protein]. (3R)-3-Hydroxydecanoyl-[acyl-carrier protein] + NADP+ <=> 3-Oxodecanoyl-[acp] + NADPH (R04534, EC 1.1.1.100). Catalysed by 3-oxoacyl-[acyl-carrier protein] reductase: Maqu_1867, Maqu_2017, Maqu_2033.
15. (3R)-3-Hydroxydecanoyl-[acyl-carrier protein] <=> trans-Dec-2-enoyl-[acp]. (3R)-3-Hydroxydecanoyl-[acyl-carrier protein] <=> trans-Dec-2-enoyl-[acp] + H2O (R04535, EC 4.2.1.59). Catalysed by 3-hydroxyacyl-[acyl-carrier protein] dehydratase / trans-2-decenoyl-[acyl-carrier protein] isomerase: Maqu_3147; 3-hydroxyacyl-[acyl-carrier-protein] dehydratase: Maqu_2537.
16. trans-Dec-2-enoyl-[acp] <=> Decanoyl-[acp]. Decanoyl-[acp] + NAD+ <=> trans-Dec-2-enoyl-[acp] + NADH + H+ (R04961, EC 1.3.1.9). Catalysed by enoyl-[acyl-carrier protein] reductase I: Maqu_1542. Alternatively: Decanoyl-[acp] + NADP+ <=> trans-Dec-2-enoyl-[acp] + NADPH + H+ (R04962, EC 1.3.1.10). Catalysed by enoyl-[acyl-carrier protein] reductase I: Maqu_1542.
17. Decanoyl-[acp] + Malonyl-[acyl-carrier protein] => 3-Oxododecanoyl-[acp]. Decanoyl-[acp] + Malonyl-[acyl-carrier protein] <=> 3-Oxododecanoyl-[acp] + CO2 + Acyl-carrier protein (R04963, EC 2.3.1.179, 2.3.1.41). Catalysed by 3-oxoacyl-[acyl-carrier-protein] synthase I: Maqu_3148; 3-oxoacyl-[acyl-carrier-protein] synthase II: Maqu_1865.
18. 3-Oxododecanoyl-[acp] <=> (3R)-3-Hydroxydodecanoyl-[acyl-carrier protein]. (3R)-3-Hydroxydodecanoyl-[acyl-carrier protein] + NADP+ <=> 3-Oxododecanoyl-[acp] + NADPH + H+ (R04964, EC 1.1.1.100). Catalysed by 3-oxoacyl-[acyl-carrier protein] reductase: Maqu_1867, Maqu_2017, Maqu_2033.
19. (3R)-3-Hydroxydodecanoyl-[acyl-carrier protein] <=> trans-Dodec-2-enoyl-[acp]. (3R)-3-Hydroxydodecanoyl-[acyl-carrier protein] <=> trans-Dodec-2-enoyl-[acp] + H2O (R04965, EC 4.2.1.59). Catalysed by 3-hydroxyacyl-[acyl-carrier protein] dehydratase / trans-2-decenoyl-[acyl-carrier protein] isomerase: Maqu_3147; 3-hydroxyacyl-[acyl-carrier-protein] dehydratase: Maqu_2537.
20. trans-Dodec-2-enoyl-[acp] <=> Dodecanoyl-[acyl-carrier protein]. Dodecanoyl-[acyl-carrier protein] + NAD+ <=> trans-Dodec-2-enoyl-[acp] + NADH + H+ (R04724, EC 1.3.1.9). Catalysed by enoyl-[acyl-carrier protein] reductase I: Maqu_1542. Alternatively: Dodecanoyl-[acyl-carrier protein] + NADP+ <=> trans-Dodec-2-enoyl-[acp] + NADPH + H+ (R04725, EC 1.3.1.10). Catalysed by enoyl-[acyl-carrier protein] reductase I: Maqu_1542.
21. Dodecanoyl-[acyl-carrier protein] + Malonyl-[acyl-carrier protein] => 3-Oxotetradecanoyl-[acp]. Dodecanoyl-[acyl-carrier protein] + Malonyl-[acyl-carrier protein] <=> 3-Oxotetradecanoyl-[acp] + CO2 + Acyl-carrier protein (R04726, EC 2.3.1.179, 2.3.1.41). Catalysed by 3-oxoacyl-[acyl-carrier-protein] synthase I: Maqu_3148; 3-oxoacyl-[acyl-carrier-protein] synthase II: Maqu_1865.
22. 3-Oxotetradecanoyl-[acp] <=> (3R)-3-Hydroxytetradecanoyl-[acyl-carrier protein]. (3R)-3-Hydroxytetradecanoyl-[acyl-carrier protein] + NADP+ <=> 3-Oxotetradecanoyl-[acp] + NADPH + H+ (R04566, EC 1.1.1.100). Catalysed by 3-oxoacyl-[acyl-carrier protein] reductase: Maqu_1867, Maqu_2017, Maqu_2033.
23. (3R)-3-Hydroxytetradecanoyl-[acyl-carrier protein] <=> trans-Tetradec-2-enoyl-[acp]. (3R)-3-Hydroxytetradecanoyl-[acyl-carrier protein] <=> trans-Tetradec-2-enoyl-[acp] + H2O (R04568, EC 4.2.1.59). Catalysed by 3-hydroxyacyl-[acyl-carrier protein] dehydratase / trans-2-decenoyl-[acyl-carrier protein] isomerase: Maqu_3147; 3-hydroxyacyl-[acyl-carrier-protein] dehydratase: Maqu_2537.
24. trans-Tetradec-2-enoyl-[acp] <=> Tetradecanoyl-[acp]. Tetradecanoyl-[acp] + NAD+ <=> trans-Tetradec-2-enoyl-[acp] + NADH + H+ (R04966, EC 1.3.1.9). Catalysed by enoyl-[acyl-carrier protein] reductase I: Maqu_1542. Alternatively: Tetradecanoyl-[acp] + NADP+ <=> trans-Tetradec-2-enoyl-[acp] + NADPH + H+ (R04967, EC 1.3.1.10). Catalysed by enoyl-[acyl-carrier protein] reductase I: Maqu_1542.
25. Tetradecanoyl-[acp] + Malonyl-[acyl-carrier protein] => 3-Oxohexadecanoyl-[acp]. Tetradecanoyl-[acp] + Malonyl-[acyl-carrier protein] <=> 3-Oxohexadecanoyl-[acp] + CO2 + Acyl-carrier protein (R04968, EC 2.3.1.179, 2.3.1.41). Catalysed by 3-oxoacyl-[acyl-carrier-protein] synthase I: Maqu_3148; 3-oxoacyl-[acyl-carrier-protein] synthase II: Maqu_1865.
26. 3-Oxohexadecanoyl-[acp] <=> (3R)-3-Hydroxypalmitoyl-[acyl-carrier protein]. (3R)-3-Hydroxypalmitoyl-[acyl-carrier protein] + NADP+ <=> 3-Oxohexadecanoyl-[acp] + NADPH + H+ (R04543, EC 1.1.1.100). Catalysed by 3-oxoacyl-[acyl-carrier protein] reductase: Maqu_1867, Maqu_2017, Maqu_2033.
27. (3R)-3-Hydroxypalmitoyl-[acyl-carrier protein] <=> trans-Hexadec-2-enoyl-[acp]. (3R)-3-Hydroxypalmitoyl-[acyl-carrier protein] <=> trans-Hexadec-2-enoyl-[acp] + H2O (R04544, EC 4.2.1.59). Catalysed by 3-hydroxyacyl-[acyl-carrier protein] dehydratase / trans-2-decenoyl-[acyl-carrier protein] isomerase: Maqu_3147; 3-hydroxyacyl-[acyl-carrier-protein] dehydratase: Maqu_2537.
28. trans-Hexadec-2-enoyl-[acp] <=> Hexadecanoyl-[acp]. Hexadecanoyl-[acp] + NAD+ <=> trans-Hexadec-2-enoyl-[acp] + NADH + H+ (R04969, EC 1.3.1.9). Catalysed by enoyl-[acyl-carrier protein] reductase I: Maqu_1542. Alternatively: Hexadecanoyl-[acp] + NADP+ <=> trans-Hexadec-2-enoyl-[acp] + NADPH + H+ (R04970, EC 1.3.1.10). Catalysed by enoyl-[acyl-carrier protein] reductase I: Maqu_1542.

Fatty acid biosynthesis, initiation (module M00082, complete in this genome)
1. Acetyl-CoA <=> Malonyl-CoA. ATP + Acetyl-CoA + HCO3- <=> ADP + Orthophosphate + Malonyl-CoA (R00742, EC 6.4.1.2). Catalysed by acetyl-CoA carboxylase, biotin carboxylase subunit: Maqu_3445; acetyl-CoA carboxylase carboxyl transferase subunit alpha: Maqu_0917; acetyl-CoA carboxylase carboxyl transferase subunit beta: Maqu_1556; acetyl-CoA carboxylase biotin carboxyl carrier protein: Maqu_3444.
2. Malonyl-CoA => Malonyl-[acyl-carrier protein]. Malonyl-CoA + Acyl-carrier protein <=> CoA + Malonyl-[acyl-carrier protein] (R01626, EC 2.3.1.39). Catalysed by [acyl-carrier-protein] S-malonyltransferase: Maqu_1868.
3. From the substrate of step 1: Acetyl-CoA => Acetyl-[acyl-carrier protein]. Reaction R01624. No gene is listed for this step.
4. Acetyl-[acyl-carrier protein] + Malonyl-[acyl-carrier protein] => Acetoacetyl-[acp]. Reaction R04355 (Maqu_3148, Maqu_1865), as in step 1 of module M00083.
  Alternative to steps 3-4: Acetyl-CoA + Malonyl-[acyl-carrier protein] => Acetoacetyl-[acp]. Acetyl-CoA + Malonyl-[acyl-carrier protein] <=> Acetoacetyl-[acp] + CoA + CO2 (R10707, EC 2.3.1.180). Catalysed by 3-oxoacyl-[acyl-carrier-protein] synthase III: Maqu_1374.

Further reactions
  Hexadecanoic acid => Palmitoyl-CoA. ATP + Hexadecanoic acid + CoA <=> AMP + Palmitoyl-CoA + Diphosphate (R01280, EC 6.2.1.3). Catalysed by long-chain-fatty-acid---CoA ligase: Maqu_1090, Maqu_1593, Maqu_2888.
  Acyl-[acyl-carrier protein] + Malonyl-[acyl-carrier protein] => 3-Oxoacyl-[acyl-carrier protein]. Acyl-[acyl-carrier protein] + Malonyl-[acyl-carrier protein] <=> 3-Oxoacyl-[acyl-carrier protein] + CO2 + Acyl-carrier protein (R02768, EC 2.3.1.179, 2.3.1.41). Catalysed by 3-oxoacyl-[acyl-carrier-protein] synthase I: Maqu_3148; 3-oxoacyl-[acyl-carrier-protein] synthase II: Maqu_1865.
  3-Oxoacyl-[acyl-carrier protein] <=> (3R)-3-Hydroxyacyl-[acyl-carrier protein]. (3R)-3-Hydroxyacyl-[acyl-carrier protein] + NADP+ <=> 3-Oxoacyl-[acyl-carrier protein] + NADPH + H+ (R02767, EC 1.1.1.100). Catalysed by 3-oxoacyl-[acyl-carrier protein] reductase: Maqu_1867, Maqu_2017, Maqu_2033.
  (3R)-3-Hydroxyacyl-[acyl-carrier protein] <=> trans-2,3-Dehydroacyl-[acyl-carrier protein]. (3R)-3-Hydroxyacyl-[acyl-carrier protein] <=> trans-2,3-Dehydroacyl-[acyl-carrier protein] + H2O (R10208, EC 4.2.1.59). Catalysed by 3-hydroxyacyl-[acyl-carrier protein] dehydratase / trans-2-decenoyl-[acyl-carrier protein] isomerase: Maqu_3147; 3-hydroxyacyl-[acyl-carrier-protein] dehydratase: Maqu_2537.
  trans-2,3-Dehydroacyl-[acyl-carrier protein] <=> Acyl-[acyl-carrier protein]. Acyl-[acyl-carrier protein] + NAD+ <=> trans-2,3-Dehydroacyl-[acyl-carrier protein] + NADH + H+ (R01403, EC 1.3.1.9). Catalysed by enoyl-[acyl-carrier protein] reductase I: Maqu_1542.
  trans-2,3-Dehydroacyl-[acyl-carrier protein] <=> Acyl-[acyl-carrier protein]. Acyl-[acyl-carrier protein] + NADP+ <=> trans-2,3-Dehydroacyl-[acyl-carrier protein] + NADPH + H+ (R01404, EC 1.3.1.10). Catalysed by enoyl-[acyl-carrier protein] reductase I: Maqu_1542.
  Hexadecanoyl-[acp] + Malonyl-[acyl-carrier protein] => 3-Oxostearoyl-[acp]. Hexadecanoyl-[acp] + Malonyl-[acyl-carrier protein] <=> 3-Oxostearoyl-[acp] + Acyl-carrier protein + CO2 (R07762, EC 2.3.1.179, 2.3.1.41). Catalysed by 3-oxoacyl-[acyl-carrier-protein] synthase I: Maqu_3148; 3-oxoacyl-[acyl-carrier-protein] synthase II: Maqu_1865.
  3-Oxostearoyl-[acp] <=> (3R)-3-Hydroxyoctadecanoyl-[acyl-carrier protein]. 3-Oxostearoyl-[acp] + NADPH + H+ <=> (3R)-3-Hydroxyoctadecanoyl-[acyl-carrier protein] + NADP+ (R07763, EC 1.1.1.100). Catalysed by 3-oxoacyl-[acyl-carrier protein] reductase: Maqu_1867, Maqu_2017, Maqu_2033.
  (3R)-3-Hydroxyoctadecanoyl-[acyl-carrier protein] <=> (2E)-Octadecenoyl-[acp]. (3R)-3-Hydroxyoctadecanoyl-[acyl-carrier protein] <=> (2E)-Octadecenoyl-[acp] + H2O (R07764, EC 2.3.1.-, 4.2.1.-). Catalysed by 3-hydroxyacyl-[acyl-carrier-protein] dehydratase: Maqu_2537.
  (2E)-Octadecenoyl-[acp] <=> Octadecanoyl-[acyl-carrier protein]. (2E)-Octadecenoyl-[acp] + NADH + H+ <=> Octadecanoyl-[acyl-carrier protein] + NAD+ (R07765, EC 1.3.1.9). Catalysed by enoyl-[acyl-carrier protein] reductase I: Maqu_1542.
  trans-Dec-2-enoyl-[acp] <=> cis-Dec-3-enoyl-[acp] (R07639, EC 5.3.3.14). Catalysed by 3-hydroxyacyl-[acyl-carrier protein] dehydratase / trans-2-decenoyl-[acyl-carrier protein] isomerase: Maqu_3147.
  Long-chain fatty acid => Long-chain acyl-CoA. ATP + Long-chain fatty acid + CoA <=> AMP + Diphosphate + Long-chain acyl-CoA (R00390, EC 6.2.1.3). Catalysed by long-chain-fatty-acid---CoA ligase: Maqu_1090, Maqu_1593, Maqu_2888.

Other genes on the map
  Maqu_1866: acyl carrier protein [K02078]

Compounds on the reference map, across all species
Acetyl-CoA; Malonyl-CoA; Palmitoyl-CoA; Acyl-[acyl-carrier protein]; Acyl-carrier protein; Hexadecanoic acid; Malonate; Long-chain fatty acid; 3-Oxoacyl-[acyl-carrier protein]; trans-2,3-Dehydroacyl-[acyl-carrier protein]; (9Z)-Octadecenoic acid; Oleoyl-[acyl-carrier protein]; Malonyl-[acyl-carrier protein]; (3R)-3-Hydroxyacyl-[acyl-carrier protein]; Octadecanoic acid; Decanoic acid; Dodecanoic acid; Long-chain acyl-CoA; Acetyl-[acyl-carrier protein]; Octadecanoyl-[acyl-carrier protein]; cis-Dec-3-enoyl-[acp]; But-2-enoyl-[acyl-carrier protein]; (3R)-3-Hydroxybutanoyl-[acyl-carrier protein]; (3R)-3-Hydroxydecanoyl-[acyl-carrier protein]; (3R)-3-Hydroxyoctanoyl-[acyl-carrier protein]; (3R)-3-Hydroxypalmitoyl-[acyl-carrier protein]; (3R)-3-Hydroxytetradecanoyl-[acyl-carrier protein]; Dodecanoyl-[acyl-carrier protein]; Acetoacetyl-[acp]; Butyryl-[acp]; 3-Oxohexanoyl-[acp]; (3R)-3-Hydroxyhexanoyl-[acyl-carrier protein]; trans-Hex-2-enoyl-[acp]; Hexanoyl-[acp]; 3-Oxooctanoyl-[acp]; trans-Oct-2-enoyl-[acp]; Octanoyl-[acp]; 3-Oxodecanoyl-[acp]; trans-Dec-2-enoyl-[acp]; Decanoyl-[acp]; 3-Oxododecanoyl-[acp]; (3R)-3-Hydroxydodecanoyl-[acyl-carrier protein]; trans-Dodec-2-enoyl-[acp]; 3-Oxotetradecanoyl-[acp]; trans-Tetradec-2-enoyl-[acp]; Tetradecanoyl-[acp]; 3-Oxohexadecanoyl-[acp]; trans-Hexadec-2-enoyl-[acp]; Hexadecanoyl-[acp]; Octanoic acid; Tetradecanoic acid; (9Z)-Hexadecenoic acid; 3-Oxostearoyl-[acp]; (3R)-3-Hydroxyoctadecanoyl-[acyl-carrier protein]; (2E)-Octadecenoyl-[acp]; Hexadecenoyl-[acyl-carrier protein]; Long-chain acyl-[acyl-carrier protein]; n-7 Unsaturated acyl-[acyl-carrier protein]

Modules complete in this genome
  beta-Oxidation, acyl-CoA synthesis (M00086)
  Fatty acid biosynthesis, initiation (M00082)
  Fatty acid biosynthesis, elongation (M00083)

Related pathways
  Citrate cycle (TCA cycle); Fatty acid degradation; beta-Alanine metabolism; Glycerolipid metabolism; Glycerophospholipid metabolism; Pyruvate metabolism; Lipoic acid metabolism
